AGORA2 Salmonella enterica subsp enterica serovar Enteritidis str SE10: Phenylpropanoid biosynthesis
Organism: Salmonella enterica subsp enterica serovar Enteritidis str SE10
4 reactions and 2 genes.

1. Coniferyl aldehyde:NADP oxidoreductase
   Coniferaldehyde + H2O + NADP+ ⇌ Ferulate + 2 H+ + NADPH  (cytosol)
   Genes: SEE10_RS44170 or WP_000173208.1

2. Coniferyl aldehyde:NAD oxidoreductase
   Coniferaldehyde + H2O + NAD+ ⇌ Ferulate + 2 H+ + NADH  (cytosol)
   Genes: WP_000173208.1 or SEE10_RS44170

3. sinapoyl aldehyde:NADP oxidoreductase
   H2O + NADP+ + Sinapaldehyde ⇌ 2 H+ + NADPH + Sinapate  (cytosol)
   Genes: SEE10_RS44170 or WP_000173208.1

4. sinapoyl aldehyde:NAD oxidoreductase
   H2O + NAD+ + Sinapaldehyde ⇌ 2 H+ + NADH + Sinapate  (cytosol)
   Genes: SEE10_RS44170 or WP_000173208.1

Genes: SEE10_RS44170, WP_000173208.1